gapfilled_cpd00264_c0 (C-CoMP-STC/GEM-mit1002): Nitrogen metabolism
Organism: an organism or community that the file does not name
6 reactions and 5 genes.
The model file names no subsystems; reactions are grouped by the subsystem or pathway that their identifiers have in BiGG, VMH, KEGG or MetaCyc, so a group may be only a fragment of its pathway.

1. carbonate hydro-lyase (carbon-dioxide-forming) (rxn00102_c0), EC 4.2.1.1
   H+ + H2CO3 ⇌ H2O + CO2  (cytosol)
   Genes: 1093

2. Cyanate C-N-lyase (rxn02529_c0), EC 4.2.1.104
   H+ + H2CO3 + Cyanate ⇌ CO2 + Carbamate  (cytosol)
   Genes: 1465

3. carbamate hydro-lyase (rxn05064_c0), EC 3.5.1.110, 4.2.1.104
   2 H+ + Carbamate → CO2 + NH3  (cytosol)

4. Ammonia:ferredoxin oxidoreductase (rxn05893_c0), EC 1.7.7.1
   2 H2O + NH3 + 6 Oxidizedferredoxin ⇌ 7 H+ + Nitrite + 6 Reducedferredoxin  (cytosol)

5. ammonium-hydroxide:NADP+ oxidoreductase (rxn00568_c0), EC 1.6.6.-, 1.7.1.15, 1.7.1.4
   3 NADH + 5 H+ + Nitrite → 2 H2O + 3 NAD + NH3  (cytosol)
   Genes: 681 and 679 and 680

6. Nitrite reductase (NAD(P)H) (rxn00569_c0), EC 1.7.1.4
   3 NADPH + 5 H+ + Nitrite → 2 H2O + 3 NADP + NH3  (cytosol)
   Genes: 679 or 680